Purine metabolism in Clostridioides difficile CF5
Subsystem of 699036.5 (emmamglass/PATHGENN), a genome-scale metabolic model of Clostridioides difficile CF5. It holds 77 reactions and 112 genes.
The model file names no subsystems; reactions are grouped by the subsystem or pathway that their identifiers have in BiGG, VMH, KEGG or MetaCyc, so a group may be only a fragment of its pathway.
Gene identifiers with a prefix, such as aba:Acid345_2395, appear to be sequence matches in KEGG and can belong to other species.

1. Adenylate Cyclase, Nucleus (rxn35429_c), EC 4.6.1.1
   ATP => PPi + H+ + cAMP  (cytosol)
   Genes: aba:Acid345_2395 or bof:FQV39_14950 or sulr:B649_05835 or dsf:UWK_00157 or ssan:NX02_18145 or ter:Tery_3412 or len:LEP3755_10520 or spkc:KC8_06955 or oxy:HCG48_15465 or lbo:LBWT_16550 or arp:NIES39_E02730 or lfs:HFV01_24045 or lep:Lepto7376_3150 or moc:BB934_28650 or cap:CLDAP_05270 or rga:RGR602_CH00817 or hhg:XM38_019390 or arp:NIES39_A07050 or mic:Mic7113_5472 or lep:Lepto7376_1083

2. Adenosine 3',5'-Phosphate 5'-Nucleotidohydrolase, Nucleus (rxn35432_c), EC 3.1.4.17, 3.1.4.53
   H2O + cAMP => AMP + H+  (cytosol)
   Genes: ccoh:SAMEA4530647_0482 or nir:NSED_07505 or fsy:FsymDg_3445 or niw:Nisw_07075

3. Guanylate Cyclase, Nucleus (rxn35443_c), EC 4.6.1.1, 4.6.1.2
   GTP => cGMP + PPi + H+  (cytosol)
   Genes: aba:Acid345_2395 or bof:FQV39_14950 or sulr:B649_05835 or dsf:UWK_00157 or ssan:NX02_18145 or ter:Tery_3412 or len:LEP3755_10520 or spkc:KC8_06955 or oxy:HCG48_15465 or lbo:LBWT_16550 or arp:NIES39_E02730 or lfs:HFV01_24045 or lep:Lepto7376_3150 or moc:BB934_28650 or cap:CLDAP_05270 or rga:RGR602_CH00817 or hhg:XM38_019390 or arp:NIES39_A07050 or mic:Mic7113_5472 or lep:Lepto7376_1083

4. Sulfate Adenylyltransferase (rxn33490_c), EC 2.7.7.4
   APS + PPi => Sulfate + ATP  (cytosol)
   Genes: dvn:HQ394_03370 or cace:CACET_c13400 or aot:AcetOri_orf00361 or age:AA314_06455 or azz:DEW08_13305 or siw:GH266_22410 or ebi:EbC_35320

5. Adenylylsulfate Kinase (rxn27688_c), EC 2.7.1.25
   ATP + APS <=> 3-phosphoadenylylsulfate + ADP + H+  (cytosol)
   Genes: dvn:HQ394_03370 or cace:CACET_c13400 or aot:AcetOri_orf00361 or age:AA314_06455 or azz:DEW08_13305 or siw:GH266_22410

6. 2',3'-Cyclic GMP 3'-nucleotidohydrolase (rxn19339_c), EC 3.1.4.16
   2',3'-Cyclic GMP + H2O <=> Gp + H+  (cytosol)
   Genes: psor:RSJ16_04585 or cck:Ccar_23420 or psor:RSJ16_04590

7. 3'-nucleotidase (GMP) (rxn17765_c), EC 3.1.3.6
   H2O + Gp => Guanosine + Phosphate  (cytosol)
   Genes: psor:RSJ16_04585 or cck:Ccar_23420 or psor:RSJ16_04590

8. 5'-AMP nucleotidase (rxn30908_c), EC 3.1.3.5
   GMP + H2O <=> Phosphate + Guanosine  (cytosol)
   Genes: paeh:H70357_07035 or caqu:CAQU_08040 or cck:Ccar_23420 or orm:HTY61_18995 or cdf:CD630_25370

9. Guanosine ribohydrolase (rxn15229_c), EC 3.2.2.1
   H2O + Guanosine <=> Guanine + beta-D-Ribofuranose  (cytosol)
   Genes: cdc:CD196_1605

10. Guanine Deaminase (rxn33256_c), EC 3.5.4.3
   H2O + H+ + Guanine => NH3 + XAN  (cytosol)
   Genes: cdf:CD630_16630

11. Xanthine Dehydrogenase (rxn31779_c), EC 1.1.1.204, 1.17.1.4
   XAN + H2O + NAD <=> Urate + NADH + H+  (cytosol)
   Genes: mta:Moth_1999 or rob:CK5_30690 or fpla:A4U99_00270 or ssm:Spirs_2729 or bsu:BSU32510

12. Urate,Nadh:Oxygen Oxidoreductase (5-Hydroxyisourate Forming) (rxn16356_c), EC 1.14.13.113
   NADH + O2 + H+ + Urate => 5-Hydroxyisourate + H2O + NAD  (cytosol)
   Genes: kgy:EHF36_08190

13. Hypoxanthine:Nad+ Oxidoreductase (rxn32917_c), EC 1.17.1.4
   HYXN + H2O + NAD <=> NADH + H+ + XAN  (cytosol)
   Genes: mta:Moth_1999 or rob:CK5_30690 or fpla:A4U99_00270 or ssm:Spirs_2729 or bsu:BSU32510

14. Xanthosine:Orthophosphate Ribosyltransferase (rxn33382_c), EC 2.4.2.-, 2.4.2.1
   XAN + Ribose 1-phosphate => Phosphate + Xanthosine  (cytosol)
   Genes: cdc:CD196_1084 or cdf:CD630_16600 or ols:Olsu_1422

15. RXN0-363 (rxn32246_c), EC 3.2.2.1, 3.2.2.8
   H2O + Xanthosine <=> D-Ribose + XAN  (cytosol)
   Genes: cdc:CD196_1605

16. Xmp:Pyrophosphate Phosphoribosyltransferase (rxn33365_c), EC 2.4.2.22, 2.4.2.8
   PRPP + XAN => PPi + H+ + XMP  (cytosol)
   Genes: cdf:CD630_32310 or cdf:CD630_26910 or cdf:CD630_23300 or esg:EsVE80_15250

17. IMP dehydrogenase (rxn27944_c), EC 1.1.1.205
   IMP + H2O + NAD <=> XMP + NADH + H+  (cytosol)
   Genes: nir:NSED_00660 or cdf:CD630_23350 or mfs:MFS40622_0148 or mka:MK1600 or mru:mru_1208

18. Xanthosine 5'-Phosphate Phosphohydrolase (rxn33762_c), EC 3.1.3.5
   H2O + XMP => Xanthosine + Phosphate  (cytosol)
   Genes: paeh:H70357_07035 or caqu:CAQU_08040 or cck:Ccar_23420 or orm:HTY61_18995 or cdf:CD630_25370

19. Gmp Synthetase (rxn27919_c), EC 6.3.4.1, 6.3.5.2
   ATP + NH3 + XMP => PPi + AMP + 3 H+ + GMP  (cytosol)
   Genes: cdf:CD630_01980

20. Guanylate Kinase (rxn32176_c), EC 2.7.4.8
   ATP + H+ + GMP <=> ADP + GDP  (cytosol)
   Genes: cdf:CD630_25880

21. GMP synthase (rxn38134_c), EC 6.3.5.2
   H2O + ATP + L-Glutamine + XMP => PPi + AMP + L-Glutamate + 3 H+ + GMP  (cytosol)
   Genes: cdf:CD630_01980

22. Deoxyguanosine:orthophosphate ribosyltransferase (rxn01446_c), EC 2.4.2.1, 2.4.2.4
   Guanine + deoxyribose-1-phosphate => Phosphate + Deoxyguanosine  (cytosol)
   Genes: cdc:CD196_1084 or ols:Olsu_1422

23. Purine Nucleoside Phosphorylase (rxn30189_c), EC 2.4.2.1, 2.4.2.15
   Guanine + Ribose 1-phosphate => Phosphate + Guanosine  (cytosol)
   Genes: cdc:CD196_1084 or cdf:CD630_16600 or ols:Olsu_1422

24. Diphosphate 5-Phospho-Alpha-D-Ribosyltransferase (rxn32386_c), EC 2.4.2.22, 2.4.2.7, 2.4.2.8
   PRPP + Guanine => PPi + H+ + GMP  (cytosol)
   Genes: cdf:CD630_32310 or cdf:CD630_26910 or syf:Synpcc7942_2454 or cdf:CD630_23300 or esg:EsVE80_15250 or cdf:CD630_27450

25. Inosinase (rxn37600_c), EC 3.2.2.1, 3.2.2.2
   H2O + Inosine <=> HYXN + beta-D-Ribofuranose  (cytosol)
   Genes: cdc:CD196_1605

26. Inosine:Phosphate Alpha-D-Ribosyltransferase (rxn01358_c), EC 2.4.2.1, 2.4.2.15
   HYXN + Ribose 1-phosphate => Phosphate + Inosine  (cytosol)
   Genes: cdc:CD196_1084 or cdf:CD630_16600 or ols:Olsu_1422

27. Adenosine Deaminase (rxn31942_c), EC 3.5.4.4
   Adenosine + H2O + H+ <=> Inosine + NH3  (cytosol)
   Genes: cdf:CD630_17470

28. 5'-AMP nucleotidase (rxn30907_c), EC 3.1.3.5, 3.1.3.99
   H2O + IMP <=> Phosphate + Inosine  (cytosol)
   Genes: paeh:H70357_07035 or caqu:CAQU_08040 or cck:Ccar_23420 or orm:HTY61_18995 or cdf:CD630_25370

29. Deoxyinosine:orthophosphate ribosyltransferase (rxn01985_c), EC 2.4.2.1, 2.4.2.4
   HYXN + deoxyribose-1-phosphate => Phosphate + Deoxyinosine  (cytosol)
   Genes: cdc:CD196_1084 or ols:Olsu_1422

30. Deoxyadenosine Aminohydrolase (rxn32204_c), EC 3.5.4.4
   Deoxyadenosine + H2O + H+ <=> Deoxyinosine + NH3  (cytosol)
   Genes: cdf:CD630_17470

31. Hypoxanthine Phosphoribosyltransferase (rxn32969_c), EC 2.4.2.8
   PRPP + HYXN => PPi + H+ + IMP  (cytosol)
   Genes: cdf:CD630_32310 or cdf:CD630_26910

32. ADENYLOSUCCINATE-SYNTHASE-RXN (rxn27686_c), EC 6.3.4.4
   GTP + L-Aspartate + IMP => Phosphate + GDP + 2 H+ + Adenylosuccinate  (cytosol)
   Genes: cdf:CD630_36550

33. 6-N-(1,2-dicarboxyethyl)AMP AMP-lyase (rxn27708_c), EC 4.3.2.2
   Adenylosuccinate <=> AMP + Fumarate  (cytosol)
   Genes: cdc:CD196_1197

34. 6-N-(1,2-Dicarboxyethyl)Amp Amp-Lyase (rxn35698_c), EC 4.3.2.2
   SAICAR <=> Fumarate + AICAR  (cytosol)
   Genes: cdc:CD196_1197

35. 10-Formyltetrahydrofolate:5'-phosphoribosyl-5-amino-4- (rxn27692_c), EC 2.1.2.3
   10-Formyltetrahydrofolate + AICAR <=> FAICAR + Tetrahydrofolate  (cytosol)
   Genes: cdf:CD630_02230 or cdf:CD630_08410 or lld:P620_08300

36. Phosphoribosylglycinamide Formyltransferase (rxn32750_c), EC 2.1.2.2
   10-Formyltetrahydrofolate + GAR <=> H+ + Tetrahydrofolate + N-Formyl-GAR  (cytosol)
   Genes: cdf:CD630_02220

37. Phosphoribosylformylglycinamidine Synthase (rxn32174_c), EC 6.3.5.3
   H2O + ATP + L-Glutamine + N-Formyl-GAR => ADP + Phosphate + L-Glutamate + H+ + 5'-Phosphoribosylformylglycinamidine  (cytosol)
   Genes: cdf:CD630_02250 or hco:LOKO_01542

38. Phosphoribosylformylglycinamidine Cyclo-Ligase (rxn32851_c), EC 6.3.3.1
   5'-Phosphoribosylformylglycinamidine + ATP <=> AIR + ADP + Phosphate + H+  (cytosol)
   Genes: erm:EYR00_11420 or ruk:A4V00_16220 or cdc:CD196_0231 or clt:CM240_2724

39. IMP 1,2-hydrolase (decyclizing) (rxn30710_c), EC 2.1.2.3, 3.5.4.10
   FAICAR => H2O + IMP  (cytosol)
   Genes: cdf:CD630_02230 or cdf:CD630_08410 or lld:P620_08300

40. Adenine aminohydrolase (rxn00926_c), EC 3.5.4.2
   H2O + H+ + Adenine <=> NH3 + HYXN  (cytosol)
   Genes: cdc:CD196_1740

41. N-Ribosyladenine Ribohydrolase (rxn37586_c), EC 3.2.2.1, 3.2.2.7
   H2O + Adenosine <=> Adenine + beta-D-Ribofuranose  (cytosol)
   Genes: cdc:CD196_1605

42. Purine Nucleoside Phosphorylase (rxn30188_c), EC 2.4.2.1
   Phosphate + Adenosine <=> Adenine + Ribose 1-phosphate  (cytosol)
   Genes: cdc:CD196_1084 or cdf:CD630_16600 or ols:Olsu_1422

43. Deoxyadenosine:orthophosphate ribosyltransferase (rxn01859_c), EC 2.4.2.1
   Adenine + deoxyribose-1-phosphate => Phosphate + Deoxyadenosine  (cytosol)
   Genes: cdc:CD196_1084 or ols:Olsu_1422

44. ADENPRIBOSYLTRAN-RXN (rxn38024_c), EC 2.4.2.7, 2.4.2.8
   PRPP + Adenine => PPi + AMP + H+  (cytosol)
   Genes: cdf:CD630_32310 or cdf:CD630_26910 or syf:Synpcc7942_2454 or cdf:CD630_27450

45. 2',3'-Cyclic AMP 3'-nucleotidohydrolase (rxn19338_c), EC 3.1.4.16
   2',3'-Cyclic AMP + H2O <=> 3'-AMP + H+  (cytosol)
   Genes: psor:RSJ16_04585 or cck:Ccar_23420 or psor:RSJ16_04590

46. 3'-Adenosine monophosphate phosphohydrolase (rxn17763_c), EC 3.1.3.6
   H2O + 3'-AMP => Phosphate + Adenosine  (cytosol)
   Genes: psor:RSJ16_04585 or cck:Ccar_23420 or psor:RSJ16_04590

47. Allantoate deiminase (rxn33359_c), EC 3.5.3.9
   Allantoate + H2O + 2 H+ <=> Ureidoglycine + CO2 + NH3  (cytosol)
   Genes: cdc:CD196_1897

48. 3.6.4.9-RXN (rxn38233_c), EC 3.6.1.15, 3.6.1.3, 3.6.1.5
   H2O + ATP => ADP + Phosphate + H+  (cytosol)
   Genes: lacs:H4075_07010 or cia:BEN51_12455 or ssg:Selsp_1416 or play:DNR44_009970 or aaxa:NCTC10138_00241 or cdc:CD196_1979 or saf:SULAZ_1426 or dvl:Dvul_0060

49. 5'-Nucleotidase (rxn31973_c), EC 3.1.3.5
   H2O + AMP => Phosphate + Adenosine  (cytosol)
   Genes: paeh:H70357_07035 or caqu:CAQU_08040 or cck:Ccar_23420 or orm:HTY61_18995 or cdf:CD630_25370

50. 2'-Deoxyadenosine 5'-monophosphate phosphohydrolase (rxn33474_c), EC 3.1.3.5
   dAMP + H2O => Phosphate + Deoxyadenosine  (cytosol)
   Genes: paeh:H70357_07035 or caqu:CAQU_08040 or cck:Ccar_23420 or orm:HTY61_18995 or cdf:CD630_25370

51. 2'-Deoxyguanosine 5'-diphosphate:oxidized-thioredoxin (rxn30429_c), EC 1.17.4.1
   GDP + trdrd <=> dGDP + H2O + trdox  (cytosol)
   Genes: cdf:CD630_29940 or cdc:CD196_2783 or cdc:CD196_1123

52. dATP:pyruvate O2-phosphotransferase (rxn35430_c), EC 2.7.1.40
   Phosphoenolpyruvate + H+ + dGDP <=> Pyruvate + dGTP  (cytosol)
   Genes: cdc:CD196_3170

53. GTP:pyruvate 2-O-phosphotransferase (rxn35442_c), EC 2.7.1.40
   GDP + Phosphoenolpyruvate + H+ <=> Pyruvate + GTP  (cytosol)
   Genes: cdc:CD196_3170

54. dATP:pyruvate 2-O-phosphotransferase (rxn35439_c), EC 2.7.1.40
   Phosphoenolpyruvate + H+ + dADP <=> dATP + Pyruvate  (cytosol)
   Genes: cdc:CD196_3170

55. 2'-Deoxyguanosine 5'-triphosphate diphosphohydrolase (rxn32974_c), EC 3.6.1.-, 3.6.1.19
   dGTP + H2O => PPi + 2 H+ + dGMP  (cytosol)
   Genes: cst:CLOST_0588 or ntr:B0W44_04475 or capf:FOC45_02045

56. 2'-Deoxyguanosine 5'-monophosphate phosphohydrolase (rxn32378_c), EC 3.1.3.5
   dGMP + H2O => Deoxyguanosine + Phosphate  (cytosol)
   Genes: paeh:H70357_07035 or caqu:CAQU_08040 or cck:Ccar_23420 or orm:HTY61_18995 or cdf:CD630_25370

57. Dgmp Phosphotransferase (rxn32939_c), EC 2.7.4.12, 2.7.4.8
   ATP + H+ + dGMP <=> ADP + dGDP  (cytosol)
   Genes: cdf:CD630_25880

58. 2'-Deoxyadenosine 5'-diphosphate:oxidized-thioredoxin (rxn30428_c), EC 1.17.4.1
   ADP + trdrd <=> dADP + H2O + trdox  (cytosol)
   Genes: cdf:CD630_29940 or cdc:CD196_2783 or cdc:CD196_1123

59. Atp:Damp Phosphotransferase (rxn32473_c), EC 2.7.4.11, 2.7.4.3
   ATP + H+ + dAMP <=> ADP + dADP  (cytosol)
   Genes: cdc:CD196_0100

60. Gtp Diphosphokinase (rxn33193_c), EC 2.7.6.5
   ATP + GTP <=> Guanosine 5'-triphosphate,3'-diphosphate + AMP + 2 H+  (cytosol)
   Genes: cdf:CD630_03450 or cdf:CD630_27440 or aqt:FN924_06445

61. Guanosine-5'-Triphosphate,3'-Diphosphate Pyrophosphatase (rxn33412_c), EC 3.6.1.11, 3.6.1.40
   H2O + Guanosine 5'-triphosphate,3'-diphosphate => Guanosine 3',5'-bis(diphosphate) + Phosphate + H+  (cytosol)
   Genes: tid:Thein_0147 or cdf:CD630_34910

62. Guanosine-3',5'-bis(diphosphate) 3'-pyrophosphohydrolase (rxn33062_c), EC 3.1.7.2
   H2O + Guanosine 3',5'-bis(diphosphate) => PPi + GDP  (cytosol)
   Genes: cdf:CD630_27440

63. Adenylokinase (rxn27685_c), EC 2.7.4.3
   ATP + AMP + H+ <=> 2 ADP  (cytosol)
   Genes: cdc:CD196_0100

64. P1,P4-Bis(5'-Adenosyl)-Tetraphosphate Adenylohydrolase (rxn00133_c), EC 3.6.1.17, 3.6.1.61
   AppppA + H2O <=> ATP + AMP + H+  (cytosol)
   Genes: tth:TT_C1859 or dpd:Deipe_3189

65. P1,P4-Bis(5'-nucleosyl)-tetraphosphate nucleotidohydrolase (rxn02020_c), EC 3.6.1.17
   XppppX + H2O => XTP + H+ + XMP  (cytosol)
   Genes: tth:TT_C1859

66. XTP pyrophosphohydrolase (rxn01962_c), EC 3.6.1.-, 3.6.1.19, 3.6.1.66
   XTP + H2O => PPi + 2 H+ + XMP  (cytosol)
   Genes: cst:CLOST_0588 or ntr:B0W44_04475 or capf:FOC45_02045

67. Bis(5'-Nucleosyl)-Tetraphosphatase (Asymmetrical) (rxn32324_c), EC 3.6.1.17
   GppppG + H2O => GTP + H+ + GMP  (cytosol)
   Genes: tth:TT_C1859

68. Adp-Ribose Pyrophosphatase (rxn28560_c), EC 3.6.1.-, 3.6.1.13, 3.6.1.21
   ADPribose + H2O => AMP + 2 H+ + ribose-5-phosphate  (cytosol)
   Genes: cdf:CD630_17650 or cdf:CD630_12200 or cck:Ccar_25680 or mla:Mlab_0185 or ebi:EbC_41970

69. 2'-Deoxyinosine-5'-triphosphate pyrophosphohydrolase (rxn02518_c), EC 3.6.1.-, 3.6.1.19
   dITP + H2O => dIMP + PPi + 2 H+  (cytosol)
   Genes: cst:CLOST_0588 or ntr:B0W44_04475 or capf:FOC45_02045

70. GTP diphosphohydrolase (diphosphate-forming) (rxn33568_c), EC 3.6.1.19, 3.6.1.8
   H2O + GTP => PPi + 2 H+ + GMP  (cytosol)
   Genes: cst:CLOST_0588 or ntr:B0W44_04475 or capf:FOC45_02045

71. Inosine 5'-triphosphate pyrophosphohydrolase (rxn32148_c), EC 3.6.1.-, 3.6.1.19, 3.6.1.8
   H2O + ITP => PPi + 2 H+ + IMP  (cytosol)
   Genes: cst:CLOST_0588 or ntr:B0W44_04475 or capf:FOC45_02045

72. Phosphoribosylaminoimidazole-Succinocarboxamide Synthetase (rxn37546_c), EC 6.3.2.6
   5'-Phosphoribosyl-4-carboxy-5-aminoimidazole + ATP + L-Aspartate => ADP + Phosphate + 2 H+ + SAICAR  (cytosol)
   Genes: cdf:CD630_02190 or cdf:CD630_04890

73. 5-carboxyamino-1-(5-phospho-D-ribosyl)imidazole carboxymutase (rxn05115_c), EC 5.4.99.18
   5'-Phosphoribosyl-4-carboxy-5-aminoimidazole => 5-phosphoribosyl-5-carboxyaminoimidazole + H+  (cytosol)
   Genes: ppn:Palpr_2856 or cdf:CD630_02180

74. 1-(5'-Phosphoribosyl)-5-Amino-4-Imidazolecarboxamide:Pyrophosphate Phosphoribosyltransferase (rxn03039_c), EC 2.4.2.7
   5-Amino-4-imidazolecarboxyamide + PRPP => AICAR + PPi + H+  (cytosol)
   Genes: syf:Synpcc7942_2454 or cdf:CD630_27450

75. Bis(5'-Adenosyl)-Triphosphatase (rxn35437_c), EC 3.6.1.29
   ApppA + H2O => ADP + AMP + H+  (cytosol)
   Genes: kdi:Krodi_0287

76. Glutamine Ribosylpyrophosphate 5-Phosphate Amidotransferase (rxn28100_c), EC 2.4.2.14
   H2O + L-Glutamine + PRPP => PPi + L-Glutamate + H+ + 5-Phosphoribosylamine  (cytosol)
   Genes: cdf:CD630_02200

77. Phosphoribosylglycinamide Synthetase (rxn27916_c), EC 6.3.4.13
   5-Phosphoribosylamine + ATP + Glycine => ADP + Phosphate + H+ + GAR  (cytosol)
   Genes: cdf:CD630_02240